NGO_556 (aimeepotter/Gc_GENRE_2022): Methionine Metabolism
Organism: an organism or community that the file does not name
13 reactions and 11 genes.
The model file names no subsystems; reactions are grouped by the subsystem or pathway that their identifiers have in BiGG, VMH, KEGG or MetaCyc, so a group may be only a fragment of its pathway.

1. Homoserine O-succinyltransferase (HSST), EC 2.3.1.46
   L-Homoserine + Succinyl-CoA -> Coenzyme-A + O-Succinyl-L-homoserine  (cytosol)
   Genes: Orphan

2. O-succinylhomoserine lyase (L-cysteine) (SHSL1), EC 2.5.1.48
   L-Cysteine + O-Succinyl-L-homoserine -> L-Cystathionine + H + Succinate  (cytosol)
   Genes: NGO0386

3. O succinylhomoserine lyase  H2S (SHSL2), EC 2.5.1.-, 2.5.1.48
   Hydrogen-sulfide + O-Succinyl-L-homoserine -> L-Homocysteine + Succinate  (cytosol)
   Genes: NGO1149

4. Methionine synthase (METS), EC 2.1.1.13
   5-Methyltetrahydrofolate + L-Homocysteine + 1e-07 Zinc -> H + L-Methionine + 5-6-7-8-Tetrahydrofolate  (cytosol)
   Genes: NGO0928

5. Methionine adenosyltransferase (METAT), EC 2.5.1.6
   ATP + H2O + L-Methionine -> S-Adenosyl-L-methionine + Phosphate + Diphosphate  (cytosol)
   Genes: NGO0106

6. Cytosine 5 methyltransferase (CYTOM), EC 2.1.1.37
   S-Adenosyl-L-methionine + Cytosine <-> 5-Methylcytosine + S-Adenosyl-L-homocysteine + H  (cytosol)
   Genes: NGO0676

7. S-adenosylhomocysteine nucleosidase (AHCYSNS), EC 3.2.2.9
   S-Adenosyl-L-homocysteine + H2O -> Adenine + S-Ribosyl-L-homocysteine  (cytosol)
   Genes: NGO0345

8. S-ribosylhomocysteine cleavage enzyme (RHCCE), EC 4.4.1.21
   S-Ribosyl-L-homocysteine -> 4-5-dihydroxy-2-3-pentanedione + L-Homocysteine  (cytosol)
   Genes: NGO2102

9. 4,5-dihydroxy-2,3-pentanedione cyclization (spontaneous) (DHPTDCs)
   4-5-dihydroxy-2-3-pentanedione -> H2O + 4-hydroxy-5-methyl-3-2H-furanone  (cytosol)
   Genes: Sgene

10. Methionine oxidation (spontaneous) (METOX1s)
   Hydrogen-peroxide + L-Methionine -> H2O + L-Methionine-Sulfoxide  (cytosol)
   Genes: Sgene

11. L-methionine-S-oxide reductase (METSOXR1), EC 1.8.4.13, 1.8.4.14
   L-Methionine-Sulfoxide + Reduced-thioredoxin -> H2O + L-Methionine + Oxidized-thioredoxin  (cytosol)
   Genes: NGO1923 and NGO2059

12. Methionine oxidation 2 (spontaneous) (METOX2s)
   Hydrogen-peroxide + L-Methionine -> H2O + L-methionine-R-sulfoxide  (cytosol)
   Genes: Sgene

13. L-methionine-R-sulfoxide reductase (METSOXR2), EC 1.8.4.14
   L-methionine-R-sulfoxide + Reduced-thioredoxin -> H2O + L-Methionine + Oxidized-thioredoxin  (cytosol)
   Genes: NGO1923 and NGO2059